One subsystem of Model Exported from COBRA Toolbox (emilpaulitz/PCM), a genome-scale metabolic model of an organism or community that the file does not name: 11 reactions and 5 genes.

1. 1-(5-phospho-D-ribosyl)-ATP:diphosphate phospho-alpha-D-ribosyl-transferase, EC 2.4.2.17
   Diphosphate, Pyrophosphate + 1-(5-Phospho-D-ribosyl)-ATP + 3.84722 prot_G00371 -> Adenosine 5-triphosphate + 6 H+, proton + 5-Phosphoribosyl 1-pyrophosphate  (chloroplast)
   Genes: ATAre_1_1G18630

2. 1-(5-phospho-D-ribosyl)-ATP:diphosphate phospho-alpha-D-ribosyl-transferase (reversible), EC 2.4.2.17
   Adenosine 5-triphosphate + 6 H+, proton + 5-Phosphoribosyl 1-pyrophosphate + 3.84722 prot_G00371 -> Diphosphate, Pyrophosphate + 1-(5-Phospho-D-ribosyl)-ATP  (chloroplast)
   Genes: ATAre_1_1G18630

3. Phosphoribosyl-ATP pyrophosphohydrolase, EC 3.6.1.31
   H2O, water + 1-(5-Phospho-D-ribosyl)-ATP + 0.448197 prot_standard -> Diphosphate, Pyrophosphate + 3 H+, proton + Phosphoribosyl-AMP  (chloroplast)

4. 5-Amino-2-oxopentanoate:2-oxoglutarate aminotransferase, EC 2.6.1.9
   alpha-Ketoglutarate, 2-Oxoglutarate + H+, proton + L-Histidinol phosphate + 0.0254721 prot_G00219 -> Glutamate + 3-(Imidazol-4-yl)-2-oxopropyl phosphate  (chloroplast)
   Genes: ATAre_1_1G63270

5. 5-Amino-2-oxopentanoate:2-oxoglutarate aminotransferase (reversible), EC 2.6.1.9
   Glutamate + 3-(Imidazol-4-yl)-2-oxopropyl phosphate + 0.00350036 prot_G00219 -> alpha-Ketoglutarate, 2-Oxoglutarate + H+, proton + L-Histidinol phosphate  (chloroplast)
   Genes: ATAre_1_1G63270

6. L-histidinol-phosphate phosphohydrolase, EC 3.1.3.15
   H2O, water + L-Histidinol phosphate + 0.448197 prot_standard -> Orthophosphate + 2 H+, proton + L-histidinol  (chloroplast)

7. 1-(5-phospho-D-ribosyl)-AMP 1,6-hydrolase, EC 3.5.4.19
   H2O, water + Phosphoribosyl-AMP + 0.448197 prot_standard -> 5-(5-Phospho-D-ribosylaminoformimino)-1-(5-phosphoribosyl)-imidazole-4-carboxamide  (chloroplast)

8. N-(5'-phospho-D-ribosylformimino)-5-amino-1- (5''-phospho-D-ribosyl)-4-imidazolecarboxamide ketol-isomerase;, EC 5.3.1.16
   5-(5-Phospho-D-ribosylaminoformimino)-1-(5-phosphoribosyl)-imidazole-4-carboxamide + 0.448197 prot_standard -> N-(5'-Phospho-D-1'-ribulosylformimino)-5-amino-1-(5''-phospho-D-ribosyl)-4-imidazolecarboxamide  (chloroplast)

9. 5-[(5-phospho-1-deoxy-D-ribulos-1-ylamino)methylideneamino]-1-(5-phospho-beta-D-ribosyl)imidazole-4-carboxamide D-erythro-1-(imidazol-4-yl)glycerol 3-phosphate-lyase (L-glutamine-hydrolysing; 5-amino-1-(5-phospho-beta-D-ribosyl)imidazole-4-carboxamide-forming), EC 4.3.2.10
   Glutamine + N-(5'-Phospho-D-1'-ribulosylformimino)-5-amino-1-(5''-phospho-D-ribosyl)-4-imidazolecarboxamide + 1.82072 prot_G00984 -> Glutamate + 3 H+, proton + D-erythro-1-(Imidazol-4-yl)glycerol 3-phosphate + 5-amino-1-(5-phospho-D-ribosyl)imidazole-4-carboxamide  (chloroplast)
   Genes: ATAre_1_4G33550

10. D-erythro-1-(Imidazol-4-yl)glycerol 3-phosphate hydro-lyase, EC 4.2.1.19
   D-erythro-1-(Imidazol-4-yl)glycerol 3-phosphate + 0.00676194 prot_G00715 -> H2O, water + 3-(Imidazol-4-yl)-2-oxopropyl phosphate  (chloroplast)
   Genes: ATAre_1_3G31510

11. D-erythro-1-(Imidazol-4-yl)glycerol 3-phosphate hydro-lyase, EC 4.2.1.19
   D-erythro-1-(Imidazol-4-yl)glycerol 3-phosphate + 0.00680833 prot_G01111 -> H2O, water + 3-(Imidazol-4-yl)-2-oxopropyl phosphate  (chloroplast)
   Genes: ATAre_1_4G21910

Genes: ATAre_1_1G18630, ATAre_1_1G63270, ATAre_1_3G31510, ATAre_1_4G21910, ATAre_1_4G33550

Subsystem: MetaCyc:L-histidine biosynthesis